Exchange/demand reactions in Homo sapiens (part 1 of 2)
Subsystem of Generic genome-scale metabolic model of Homo sapiens (QuantitativeBiology/ai-hackathon-humangem), a genome-scale metabolic model of Homo sapiens. It holds 1652 reactions.

Boundary reactions, extracellular, leaves the system: 1-Acyl Phosphoglycerol; fatty acid 9-cis-retinol; adrenic acid; eicosanoate; arachidonate; ATP; Beta-Tocopherol; DPA; ceramide-1P pool; DHA; 1,2-diacylglycerol-LD-TAG pool; (4Z,7Z,10Z,13Z,16Z)-DPA; dihomo-gamma-linolenate; omega-3-arachidonic acid; elaidate; Ley Glycolipid; (S)-Glycerate; glycogenin G4G7; Glycogen, Structure 4 (Glycogenin-1,6-{2[1,4-Glc], [1,4-Glc]}); Glycogen, Structure 5 (Glycogenin-2[1,4-Glc]); palmitolate; cerotic acid; histamine; margaric acid; lignocerate; (6Z,9Z)-octadecadienoic acid; gamma-linolenate; 2-lysolecithin pool; 1-acylglycerol-3P pool; nervonic acid; PC-LD pool; PE-LD pool; PG-CL pool; (3S)-phytanic acid; PS-LD pool; pentadecylic acid; retinyl-ester; 9-cis-retinol; 11-cis-retinol; stearidonic acid; TAG-VLDL pool; (6Z,9Z,12Z,15Z,18Z,21Z)-THA; (9Z,12Z,15Z,18Z,21Z)-TPA; (6Z,9Z,12Z,15Z,18Z)-TPA; (9Z,12Z,15Z,18Z)-TTA; EPA; myristic acid; cis-vaccenic acid; Cholesterol Ester; cholesterol-ester pool; cholest-5-ene-3beta,7alpha,24(S)-triol; cholest-5-ene-3beta,7alpha,25-triol; cholest-5-ene-3beta,7alpha,27-triol; 4-aminobutanal; 6-[(1S,2R)-1,2-dihydroxy-3-triphosphooxypropyl]-7,8-dihydropterin; CTP; dGMP; dGTP; glycerone; DHAP; dTMP; dTTP; FAD; formaldehyde; glucose-1-phosphate; isomaltose; 3-keto-beta-D-galactose; lactose-6-phosphate; 3-ketolactose; gamma-glutamyl-beta-cyanoalanine; uroporphyrinogen I; coproporphyrinogen I; gamma-glutamyl-3-aminopropiononitrile; GM2; GM1; PRPP; UDP-glucose; prostaglandin H2; prostaglandin I2; CDP; dTDP; L-3-cyanoalanine; antichymotrypsin; antitrypsin; apoA1; fibrinogen; haptoglobin; plasminogen; prothrombin; MAM00186e; chitobiose; taurolithocholate; glycolithocholate; tauroursodeoxycholate; glycoursodeoxycholate; sulfochenodeoxycholate; Gm4-Pool; glutathionyl-leukotriene C4; S-glutathionyl-2-4-dinitrobenzene; S-glutathionyl-ethacrynic acid; lithocholate; ursodeoxycholate; sulfoglycolithocholate; sulfotaurolithocholate; reverse triiodthyronine; prostaglandin A1; prostaglandin A2; prostaglandin B1; prostaglandin B2; prostaglandin C1; prostaglandin C2; prostaglandin D1; prostaglandin D3; prostaglandin E3; prostaglandin F1alpha; prostaglandin F2beta; prostaglandin G2; malonyl-CoA; eicosanoyl-CoA; CoA; 3-oxodocosanoyl-CoA; spermine monoaldehyde; spermidine monoaldehyde 2; spermidine dialdehyde; hypothiocyanite; spermidine monoaldehyde 1; maltopentaose; beta-casomorphin; beta-casomorphin (1-6); neocasomorphin; neocasomorphin (1-5); apelin-13; apelin-(1-12); maltoheptaose; maltononaose; cyanosulfurous acid anion; Cyanate; 2,3-cyclic-UMP; 3-UMP; kinetensin; kinetensin 1-7; kinetensin 1-8; neuromedin N; neuromedin N(1-4); kinetensin 1-3; kinetensin 4-8; N-acetyl-seryl-aspartyl-lysyl-proline; N-acetyl-seryl-aspartate; lysyl-proline; hypochlorite.
Boundary reactions, extracellular, leaves the system: nitryl-chloride; gamma-CEHC-glucuronide; gamma-carboxyethyl-hydroxychroman; UDP-galactose; ceramide pool; D-galactosyl-N-acylsphingosine; alloxan; CDP-ethanolamine; 1,2-Diacyl-Sn-Glycerol (Didodecanoyl, N-C12:0); alpha-CEHC-glucuronide; 3-carboxy-alpha-chromanol; hepoxilin A3; 3-Hydroxy Butyryl Carnitine; 3-Hydroxydodecanoylcarnitine; 3-Hydroxydecanoylcarnitine; 3-Hydroxyhexadecenoylcarnitine; 3-Hydroxyhexadecanoylcarnitine; 3-Hydroxy-Isovaleryl Carnitine; 3-Hydroxyoctadecadienoylcarnitine; 3-Hydroxyoctadecanoyl Carnitine; 3-Hydroxy-Octadecenoyl Carnitine; 3-Hydroxy-Tetradecanoyl Carnitine; 3-Hydroxy Tetradecenoyl-7-Carnitine; 3-Hydroxy Trans7,10-Hexadecadienoyl Carnitine; 3-Hydroxy Trans5,8Tetradecadienoyl Carnitine; Decenoyl Carnitine; Decanoyl Carnitine; Sebacoyl Carnitine; Dodecanedioyl Carnitine; hexadecanedioic acid mono-L-carnitine ester; malonyl-carnitine; O-butanoylcarnitine; Succinyl Carnitine; Tiglyl Carnitine; Glutaryl Carnitine; Hexanoyl Carnitine; Adipoyl Carnitine; Octenoyl Carnitine; L-octanoylcarnitine; Suberyl Carnitine; Dodecenoyl Carnitine; dodecanoylcarnitine; Decadienoyl Carnitine; cis-erucic acid; behenic acid; docosanedioic acid; Isovaleryl Carnitine; Tetradecadienoyl Carnitine; Tetradecenoyl Carnitine; benzo[a]pyrene; naphthalene; aflatoxin B1; trichloroethene; bromobenzene; 7,12-dimethylbenz[a]anthracene; 4-(n-nitrosomethylamino)-1-(3-pyridyl)-1-butanone; 1-nitronaphthalene; 1,1-dichloroethylene; 1,2-dibromoethane; cobamide-coenzyme; D-alanyl-D-alanine; Beta-Glucans; carnosine; 3alpha,12alpha-dihydroxy-5beta-cholanate; Beta Glucan-Glycocholate Complex; beta glucan-taurocholic acid complex; beta glucan-taurodeoxycholic acid complex; Glycyl-Glycine; Glycylsarcosine; Gums; guar gum-deoxyxholic acid complex; Guar Gum-Glycocholate Complex; guar gum-taurocholic acid complex; Leucyl-Glycine; Leucylleucine; Pectin; pectin-deoxycholic acid complex; Pectin-Glycocholate Complex; pectin-taurocholic acid complex; Psyllium; psillium-glycocholic acid complex; psyllium-taurocholic acid complex; psyllium-taurodeoxycholic acid complex; S-Sulfo-L-Cysteine; taurodeoxycholate; cysteamine; dephospho-CoA; FMN; hypotaurine; phosphopantetheine; pantetheine; ubiquinone; ubiquinol; 4-hydroxyphenylpyruvate; 3-methyl-2-oxobutyrate; 2-oxo-3-methylvalerate; 4-methyl-2-oxopentanoate; 5-methylthioadenosine; TAG-extraction; chylomicron; 5-oxoproline; SAH; AICAR; anthranilate; N-carbamoyl-L-aspartate; SMCFA-blood-pool; NEFA blood pool in; (3R)-phytanic acid; VLDL; HDL; LDL; chylomicron remnant; VLDL remnant; HDL remnant; LDL remnant; NEFA blood pool out; CO2; alanine; cysteine; NH3; urate; H+; glycerol; acetate; ornithine; sulfite; phospholipids extracellular pool; methylimidazoleacetic acid; 4-aminobutyrate; dopamine; noradrenaline; 5-hydroxy-L-tryptophan; adrenaline; D-aspartate; D-alanine; ethanol; 5-formyl-THF; PNP; lactose; H2S; 1-methylnicotinamide; thiamin-P; thiamin-PPP; heme; dihydroneopterin; biocytin; heparan sulfate proteoglycan; keratan sulfate I; keratan sulfate I, degradation product 1; keratan sulfate II (core 2-linked).
Boundary reactions, extracellular, leaves the system: keratan sulfate II (core 4-linked); chondroitin sulfate A (GalNAc4S-GlcA) proteoglycan; chondroitin sulfate B - dermatan sulfate (IdoA2S-GalNAc4S) proteoglycan; chondroitin sulfate C (GalNAc6S-GlcA) proteoglycan; chondroitin sulfate D (GlcNAc6S-GlcA2S) proteoglycan; chondroitin sulfate E (GalNAc4,6diS-GlcA) proteoglycan; hyaluronate; hyaluronan biosynthesis, precursor 1; de-Fuc form of PA6; PA6; n2m2nmasn; sialyl-Tn antigen; disialyl-T antigen; estradiol-17beta 3-glucuronide; LPL; sarcosine; acetoacetate; (R)-3-hydroxybutanoate; L-lactate; D-lactate; mannose; xylitol; fructose; galactose; ADP-ribose; nicotinate; retinol; iodide; nitrite; alpha-tocotrienol; gamma-tocotrienol; ITP; dITP; hemoglobin; ascorbate; hydrogen-cyanide; homoserine; lepidimoide; leukotriene F4; malonate; oxalate; chitin-component; glucosamine; selenate; 2-acetyl-1-alkyl-sn-glycero-3-phosphocholine; 1-organyl-2-lyso-sn-glycero-3-phosphocholine; citrulline; apoC-lys; D-xylose; glycophosphatidylinositol-(GPI)-anchored-protein-precursor; 10-formyl-THF; 10-formyl-THF-glu(5); 10-formyl-THF-glu(6); 10-formyl-THF-glu(7); fatty acid pool; 13-cis-retinoyl-glucuronide; 24R,25-dihyoxyvitamin D2; (24R)-24,25-dihydroxycalciol; 4-nitrocatechol; 25-hydroxyvitamin D2; calcidiol; 2-hydroxybutyrate; 2-methylcitrate; 3,4-dihydroxyphenylethyleneglycol; L-dopa; cGMP; L-3-amino-isobutanoate; D-3-amino-isobutanoate; 4-hydroxy-debrisoquine; 4-hydroxyphenylacetate; isocaproic-aldehyde; 4-hydroxy-tolbutamide; 4-nitrophenyl-sulfate; 4-pyridoxate; 5-alpha-dihydrotestosterone; 5alpha-dihydrotestosterone-glucuronide; 5alpha-dihydrotestosterone-sulfate; pentaglutamyl-folate(DHF); 5-hydroxy-omeprazole; 5-methyl-THF; pentaglutamyl-folate(THF); hexaglutamyl-folate(DHF); 6beta-hydroxytestosterone; hexaglutamyl-folate(THF); heptaglutamyl-folate(DHF); heptaglutamyl-folate(THF); L-arabitol; acetaldehyde; acetone; type III A glycolipid; type IIIAb; N-acetylglucosamine; acetylcholine; sialyl(1,3)-sialyl(2,6)-galactosylgloboside; sialyl(2,3)-sialyl(2,6)-galactosylgloboside; 3,8-LD1; disialylgalactosylgloboside; VI3NeuAc-nLc6Cer; adenine; adenosine; ADP; ADP-ribose-2-phosphate; etiocholan-3alpha-ol-17-one 3-glucuronide; 1-alkyl-2-lysoglycerol-3-phosphocholine; AKG; beta-alanine; aldosterone; AMP; androsterone; androsterone-glucuronide; antipyrine; alpha-pinene-oxide; (+)-alpha-pinene; 20alpha-hydroxy-4-pregnen-3-one; L-arabinose; bilirubin-bisglucuronoside; bilirubin-monoglucuronoside; bilirubin; cAMP; beta-carotene; (-)-trans-carveol; calcitroic acid; cys-gly; cholate; glycocholate; taurocholate; glycochenodeoxycholate; taurochenodeoxycholate; citrate; CMP; CO; coumarin; creatine; cytosine; cortisol; corticosterone; cytidine; deoxycytidine; deoxyadenosine; 5-deoxyadenosine; debrisoquin; deoxyguanosine; dehydroascorbic acid; dehydroepiandrosterone sulfate; dihydrofolate; digalactosylceramidesulfate; deoxyinosine; edaravone; 2,6-dimethylheptanoyl-carnitine; dopamine-3-O-sulfate.
Boundary reactions, extracellular, leaves the system: deoxyribose; deoxyuridine; aflatoxin B1-exo-8,9-epoxide; ebastine; hydroxylated-ebastine; estradiol-17beta; 16-glucuronide-estriol; estrone-glucuronide; estrone 3-sulfate; formate; III3Fuc-nLc6Cer; Leb Glycolipid; fucacgalfucgalacglcgalgluside heparan sulfate; IV3NeuAc,III3Fuc-nLc4Cer; IV3Neu5Ac,III4Fuc-Lc4Cer; fucfuc132galacglcgal14acglcgalgluside heparan sulfate; fucfucfucgalacglc13galacglcgal14acglcgalgluside heparan sulfate; fucfucfucgalacglcgal14acglcgalgluside heparan sulfate; lacto-N-fucopentaosyl-III-ceramide; fucgalfucgalacglcgalgluside heparan sulfate; fucosyl-galactosylgloboside; 6-deoxy-L-galactose; gal-glcnac-gal-globoside; galfuc12gal14acglcgalgluside heparan sulfate; galgalfucfucgalacglcgalacglcgal14acglcgalgluside heparan sulfate; galgalgalthcrm heparan sulfate; globoside; GD1beta; (5-L-glutamyl)-L-amino acid; GD1c; GDP; betaine; glycerate; GMP; GP1c; GP1calpha; GQ1b; GQ1balpha; guanosine; GT1a; GSSG; GTP; guanine; H2O2; 4-hydroxy-17beta-estradiol; umbelliferone; 6-hydroxypaclitaxel; hypoxanthine; IDP; IMP; inosine; leukotriene A4; leukotriene B4; leukotriene C4; LTD4; leukotriene E4; limonene; maltose; maltotriose; methanol; L-metanephrine; 3-mercaptolactate-cysteine-disulfide; methylglyoxal; NAD+; NADP+; nifedipine; hydroxy-nifedipine; NO; norepinephrine sulfate; O2-; 9-O-acetylated-GD3; 9-O-acetylated-GT3; hydroxide; omeprazole; (1R,2S)-naphthalene 1,2-oxide; [protein]-L-lysine; perillyl alcohol; phenylacetylglutamine; phylloquinone; progesterone; D-proline; prostaglandin D2; prostaglandin E1; prostaglandin E2; prostaglandin F2alpha; pyridoxamine; pyridoxal; ribitol; retinoyl-glucuronide; ribose; D-serine; (S)-3-sulfolactate; sphingosylphosphorylcholine; sphinganine-1-phosphate; sphingosine-1-phosphate; serotonin; starch structure 1; starch structure 2; succinate; sucrose; D-tagatose; taurine; paclitaxel; thiocyanate; THF; thymine; thymidine; thyroxine; tolbutamide; trehalose; triiodothyronine; 3,5,3-triiodothyronine-4-sulfate; testosterone; testosterone glucuronide; testosterone sulfate; thiosulfate; thromboxane A2; tyramine-O-sulfate; UDP; UMP; uracil; urea; uridine; UTP; vitamin D2; vitamin D3; 12-hydroxydodecanoic acid; 14-hydroxytetradecanoic acid; 16-hydroxyhexadecanoic acid; 19-hydroxytestosterone; galactosylglycerol; maltodecaose; phenylacetylglycine; XTP; itaconate; estriol; etiocholanolone; D-ornithine; D-arginine; ADP-glucose; ADP-mannose; D-ribulose; creatinine; glucose-1,6-bisphosphate; hyodeoxycholate; glycodeoxycholate; L-iduronic acid; 4-nitrophenyl-phosphate; 5-L-gamma-glutamyl; agmatine.
Boundary reactions, extracellular, leaves the system: D-glucitol; G00022; G00032; G00086; N-acetyl-D-mannosamine; orotate; pyridoxal-phosphate; spermine dialdehyde; xanthurenate; homovanillate; G00040; G00079; G00082; G00083; V3(NeuAc)2-Gb5Cer; n5m2masn; coproporphyrin I; coproporphyrin III; gpi_sig; dgpi_prot heparan sulfate; dem2emgacpail_prot heparan sulfate; glcnac-alpha-1,4-core 2; 3-deoxy-D-glycero-D-galacto-2-nonulosonic acid; eumelanin; core 5; core 7; core 8; mem2emgacpail_prot heparan sulfate; 4-hydroxy-all-trans-retinoate; m3gacpail_prot heparan sulfate; spermine; dolichol; glycogen; albumin; propanoate; butyrate; valeric acid; hexanoic acid; heptylic acid; octanoic acid; nonanoic acid; decanoic acid; undecylic acid; 2-phospho-D-glycerate; 5-hydroxyindoleacetate; 3-ureidopropionate; phosphocholine; L-cystathionine; dCMP; dimethylglycine; ethanolamine-phosphate; sn-glycerol-3-PC; glyceraldehyde; guanidinoacetate; homocysteine; isocitrate; 4-hydroxy-2-quinolinecarboxylic acid; L-2-aminoadipate; kynurenine; PEP; quinolinate; xanthosine-5-phosphate; xanthosine; 3-phospho-D-glycerate; 3-hydroxyanthranilate; UDP-glucuronate; 3-hydroxy-L-kynurenine; nicotinate ribonucleotide; orotidine-5-phosphate; sn-glycerol-3-phosphate; argininosuccinate; O-acetylcarnitine; O-propanoylcarnitine; (6Z,9Z)-octadecadienoylcarnitine; octadecenoylcarnitine(5); stearoylcarnitine; L-palmitoylcarnitine; palmitoleoyl-carnitine; 3-Methyl-Thio-Propionate; biomass; chenodiol; LacCer pool; Chylomicron Lipoprotein; steroids; xenobiotics; arachidonate derivatives; 1,2-diacylglycerol-LD-PC pool; N-formyl-L-glutamate; alpha-muricholic acid; beta-muricholic acid; dehydrocholic acid; tauro-alpha-muricholic acid; omega-muricholic acid; taurohyocholic acid; glycohyocholic acid; glycohyodeoxycholic acid; glycodehydrocholic acid; hyocholic acid; tauro-omega-muricholic acid; tauro-beta-muricholic acid; murideoxycholic acid; taurodehydrocholic acid; tauro-hyodeoxycholic acid; 8,9-EET; 12(S)-HPETE; 15(S)-HPETE; 15-keto-prostaglandin F2alpha; 21-hydroxypregnenolone; 2-oxoadipate; 4-hydroxyphenyllactate; 3-hydroxyisobutyrate; hydracrylate; 3-(3-Hydroxy-Phenyl)Propionate Hydroxy Derivative Glucuronide; 3-Methylhistidine; 3-ureidoisobutyrate; 4-acetamidobutanoate; gamma-butyrobetaine; dihydrothymine; 5,6-Dihydrouracil; 5(S)-HPETE; provitamin D3; Acetyl-Glycine; Acetyl-L-Lysine; N-acetylornithine; Acetyl-Threonine; adipic acid; 2-hydroxyadipic acid; SAM; 19-Hydroxyandrost-4-Ene-3,17-Dione; O-Arachidonoyl Ethanolamine; biliverdin; (S)-2-aminobutanoate; N-acetylmethionine; 13(S)-HPODE; 5(S)-HETE; prostaglandin J2; lipoxin A4; lipoxin B4; anandamide; 5,6-EET; 11,12-EET; 14,15-EET; 9(10)-EpOME; 12(13)-EpOME; 6-oxo-prostaglandin F1alpha; 5beta-cholestane-3alpha,7alpha,12alpha,24s,25-pentol; 8-Dehydrocholesterol; N-acetyl-L-alanine; N-acetyl-L-asparagine; 3-hydroxyisovaleric acid.
Boundary reactions, extracellular, leaves the system: 3-O-methyldopa; 6-trans-LTB4; 15(S)-HETrE; (11Z,14Z)-eicosadienoic acid; 15-deoxy-delta-12,14-PGD2; androsterone sulfate; 5,12,20-TriHETE; 15(S)-HEPE; leukotriene B5; 14,15-DiHETE; cortisone; C12:0-Ethanolamide, Didecanoyl Ethanolamide; Dihomo-Gamma-Linolenoyl Ethanolamide; Docosahexaenoyl Ethanolamide; Docosatetraenoyl Ethanolamide (22:4, Delta 7, 10, 13, 16); dodecanedioic acid; (9E)-octadecenoylcarnitine; N-formimino-L-glutamate; methylmalonate; Heptadecanoyl Thanolamide (C17:0); Hexadecenoyl Ethanolamide, C16:1-Ethanolamide (Delta 9); Hexadecanediocacid; homogentisate; homocarnosine; Homocitrulline; hexanoyl-CoA; 20-COOH-LTB4; 20-OH-LTB4; Linoleoyl Ethanolamide; linoleic-carnitine; L-pipecolate; lathosterol; 1-Arachidonoyl Glycerol; 1-Linoleoylglycerol; 1-Oleoylglycerol; 1-Palmitoylglycerol; 1-Stearoylglycerol; (R)-mevalonate; inositol-1-phosphate; N-acetyl-L-aspartate; N-(omega)-hydroxyarginine; Oleoyl Ethanolamide; 1-Arachidonoylglycerophosphoinositol; 1-Palmitoylglycerophosphoinositol; 1-Stearoylglycerophosphoinositol; 2-Linoleoylglycerophosphocholine; 2-Oleoylglycerophosphocholine; 2-Palmitoylglycerophosphocholine; 2-Stearoylglycerophosphocholine; 1-Arachidonoyl-Glycero-3-Phosphocholine; 1-Docosahexaenoylglycerophosphocholine; 1-Eicosadienoylglycerophosphocholine (Delta 11,14); 1-Eicosatrienoylglycerophosphocholine (Delta 11, 14, 17); 1-Heptadecanoylglycerophosphocholine; 1-Linoleoylglycerophosphocholine (Delta 9,12); 1-Myristoylglycerophosphocholine; 1-Pentadecanoylglycerophosphocholine, Sn1-Lpc (15:0); 1-Octadeca-Trienoylglycerophosphocholine, Sn1-Lpc (18:3, Delta 9, 12, 15); 1-Octadeca-Trienoylglycerophosphocholine, Sn1-Lpc (18:3, Delta 6, 9, 12); 1-Nonadecanoylglycerophosphocholine, Sn1-Lpc (19:0); 1-Eicosenoylglycerophosphocholine (Delta 11) ,Sn1-Lpc (20:1); 1-Dihomo-Linolenoylglycerophosphocholine (20:3, Delta 8, 11, 14), Lysopc A C20:3; 1-Eicosatetraenoylglycerophosphocholine (Delta 8, 11, 14, 17), Sn1-Lpc (20:4); 1-Eicosapentenoylglycerophosphocholine (Delta 5, 8, 11, 14, 17), Sn1-Lpc (20:5); 1-Docosatetraenoylglycerophosphocholine (Delta 7, 10, 13, 16), Sn1-Lpc (22:4); 1-Docosapentenoylglycerophosphocholine (Delta 7, 10, 13, 16, 19), Sn1-Lpc (22:5)-W3; 1-Docosapentenoylglycerophosphocholine (Delta 4, 7, 10, 13, 16), Sn1-Lpc (22:5)-W6; 1-Docosahexenoylglycerophosphocholine (Delta 4, 7, 10, 13, 16, 19), Sn1-Lpc (22:6); 1-Lignocericylglycerophosphocholine (24:0), Lysopc A C24; Lysopc A C26:1 (Delta 5); Lysopc A C28:0; Lysopc A C28:1 (Delta 5); 1-Oleoylglycerophosphocholine (Delta 9); 1-Palmitoylglycerophosphocholine; 1-Palmitoleoylglycerophosphocholine (Delta 9); 1-Stearoylglycerophosphocholine; L-hydroxylysine; 1-Didecanoylglycerophosphoethanolamine (C12:0 Pe); 1-Tridecanoylglycerophosphoethanolamine (C13:0 Pe); 1-Myristoylglycerophosphoethanolamine (C14:0 Pe); 1-Pentadecanoylglycerophosphoethanolamine (C15:0 Pe); 1-Hexadecenoylglycerophosphoethanolamine (C16:1 Pe, Delta 9); 1-Heptadecanoylglycerophosphoethanolamine (C17:0 Pe); 1-Eicosatrienoylglycerophosphoethanolamine (Delta 11, 14, 17), Lpe (20:3); 1-Docosatetraenoyglycerophosphoethanolamine (22:4, Delta 7, 10, 13, 16); 1-Docosahexenoylglyceroethanolamine (Delta 4, 7, 10, 13, 16, 19), Lpe (22:6); 2-Linoleoylglycerophosphoethanolamine; 1-Arachidonoyl-Sn-Glycero-3-Phosphoethanolamine; 1-Dihomo-Linolenoylglycerophosphoethanolamine (20:3, Delta 8, 11, 14); 1-Linoleoylglycerophosphoethanolamine (Delta 9,12); Pentadecanoyl Thanolamide (C15:0); 1-Oleoylglycerophosphoethanolamine (Delta 9); 1-Palmitoylglycerophosphoethanolamine; 1-Stearoylglycerophosphoethanolamine; Palmitoylethanolamide; saccharopine; sebacic acid; Sm (D18:0/24:1), Sphingomyelin; Sm (D18:1/14:0), Sphingomyelin; Sm (D18:1/15:0), Sphingomyelin; Sm (D18:1/16:0), Sphingomyelin; Sm (D18:1/16:1), Sphingomyelin; Sm (D18:1/17:0), Sphingomyelin; Sm (D18:1/18:0), Sphingomyelin; Sm (D18:1/18:1), Sphingomyelin; Sm (D18:1/20:0), Sphingomyelin; Sm (D18:1/20:1), Sphingomyelin; Sm (D18:1/21:0), Sphingomyelin; Sm (D18:1/22:0), Sphingomyelin; Sm (D18:1/22:1), Sphingomyelin; Sm (D18:1/23:0), Sphingomyelin; Sm (D18:0/24:0), Sphingomyelin; Sm (D18:0/25:0), Sphingomyelin; Stearoyl Ethanolamide; suberic acid; cia-5,8, tetradecadienoic acid; C14:0-Ethanolamide, Tetradecanoyl Ethanolamide; threonate; N6,N6,N6-trimethyl-L-lysine; Tridecanoyl Thanolamide (C13:0); tetradecenoylcarnitine(5); thromboxane B2; urocanate; 20-HETE; 1-Vaccenoyl-Cholesterol, Cholesterol-Ester (18:1, Delta 11); 1-Linoleoyl-Cholesterol, Cholesterol-Ester (18:2, Delta 9, 12); 1-Gamma-Linolenoyl-Cholesterol, Cholesterol-Ester (18:3, Delta 6, 9, 12); Cholesteryl Arachidonate, Cholesterol-Ester (20:4, Delta 5,8,11,14); cholesteryl (5Z,8Z,11Z,14Z,17Z)-eicosapentaenoate; Cholesteryl Docosahexanoate, Cholesterol-Ester (22:6, Delta 4,7,10,13,16,19); Acetyl Isoleucine (Chemspider Id: 9964364); N-Acetylleucine; Acetylhomoserine; 3-(3-Hydroxy-Phenyl)Propionate; 3-methoxytyramine; 5-aminolevulinate; D-Arabitol; N-acetyl-L-glutamate; allantoin; cis-gondoic acid; lauric acid; Glycerol 2-Phosphate; glycolate; L-cysteate; OAA; phenylacetate; Phenyllactate; 3-phosphoserine; (9E)-tetradecenoic acid; 3-hydroxycinnamic acid.